One subsystem of AGORA2 Ruminococcaceae nov ERR1022442, a genome-scale metabolic model of Ruminococcaceae nov ERR1022442, version 2.01: 11 reactions and 16 genes.

reaction | equation | compartment | EC | gene rule | PMID
Phosphoribosylpyrophosphate Synthetase | ATP + alpha-D-Ribose 5-phosphate <-> AMP + H+ + 5-Phospho-alpha-D-ribose 1-diphosphate | cytosol | 2.7.6.1 | ERR1022442.contigs.RAST.CDS.2408 | -
D-Ribulokinase | ATP + D-ribulose -> ADP + H+ + D-ribulose 5-phosphate(2-) | cytosol | 2.7.1.47 | ERR1022442.contigs.RAST.CDS.2226 | -
Ribulose 5-Phosphate 3-Epimerase | D-ribulose 5-phosphate(2-) <-> D-xylulose 5-phosphate(2-) | cytosol | 5.1.3.1 | ERR1022442.contigs.RAST.CDS.1981 | -
Transketolase | alpha-D-Ribose 5-phosphate + D-xylulose 5-phosphate(2-) <-> Glyceraldehyde 3-phosphate + Sedoheptulose 7-phosphate | cytosol | 2.2.1.1 | (ERR1022442.contigs.RAST.CDS.2152 or ERR1022442.contigs.RAST.CDS.853) or (ERR1022442.contigs.RAST.CDS.854 or ERR1022442.contigs.RAST.CDS.2153) | -
Transaldolase | Glyceraldehyde 3-phosphate + Sedoheptulose 7-phosphate <-> D-Erythrose 4-phosphate + D-Fructose 6-phosphate | cytosol | 2.2.1.2 | ERR1022442.contigs.RAST.CDS.851 or ERR1022442.contigs.RAST.CDS.2410 or ERR1022442.contigs.RAST.CDS.850 | -
Sedoheptulose 1,7-bisphosphate D-glyceraldehyde-3-phosphate-lyase | Sedoheptulose 1,7-bisphosphate <-> Dihydroxyacetone phosphate + D-Erythrose 4-phosphate | cytosol | 4.1.2.13 | ERR1022442.contigs.RAST.CDS.910 | -
Transketolase | D-Erythrose 4-phosphate + D-xylulose 5-phosphate(2-) <-> D-Fructose 6-phosphate + Glyceraldehyde 3-phosphate | cytosol | 2.2.1.1 | (ERR1022442.contigs.RAST.CDS.2152 or ERR1022442.contigs.RAST.CDS.853) or (ERR1022442.contigs.RAST.CDS.854 or ERR1022442.contigs.RAST.CDS.2153) | -
ATPSedoheptulose 7-phosphate 1-phosphotransferase | ATP + Sedoheptulose 7-phosphate -> ADP + H+ + Sedoheptulose 1,7-bisphosphate | cytosol | 2.7.1.11 | ERR1022442.contigs.RAST.CDS.1945 or ERR1022442.contigs.RAST.CDS.2413 or ERR1022442.contigs.RAST.CDS.308 | -
Ribose-5-Phosphate Isomerase | alpha-D-Ribose 5-phosphate <-> D-ribulose 5-phosphate(2-) | cytosol | 5.3.1.6 | ERR1022442.contigs.RAST.CDS.1204 | -
L-ribulokinase (L-ribulose) | ATP + L-Ribulose -> ADP + H+ + L-Ribulose 5-phosphate | cytosol | 2.7.1.16 | ERR1022442.contigs.RAST.CDS.2226 | -
Xylulokinase | ATP + D-xylulose -> ADP + H+ + D-xylulose 5-phosphate(2-) | cytosol | 2.7.1.17 | ERR1022442.contigs.RAST.CDS.2411 | -

Genes: ERR1022442.contigs.RAST.CDS.910, ERR1022442.contigs.RAST.CDS.1945, ERR1022442.contigs.RAST.CDS.2413, ERR1022442.contigs.RAST.CDS.308, ERR1022442.contigs.RAST.CDS.2408, ERR1022442.contigs.RAST.CDS.2226, ERR1022442.contigs.RAST.CDS.1981, ERR1022442.contigs.RAST.CDS.1204, ERR1022442.contigs.RAST.CDS.851, ERR1022442.contigs.RAST.CDS.2410, ERR1022442.contigs.RAST.CDS.850, ERR1022442.contigs.RAST.CDS.2152, ERR1022442.contigs.RAST.CDS.853, ERR1022442.contigs.RAST.CDS.854, ERR1022442.contigs.RAST.CDS.2153, ERR1022442.contigs.RAST.CDS.2411

Subsystem: Pentose phosphate pathway